Pentose and glucuronate interconversions in Staphylococcus aureus M0250
Subsystem of AGORA2 Staphylococcus aureus M0250, a genome-scale metabolic model of Staphylococcus aureus M0250, version 2.01. It holds 3 reactions and 3 genes.

1. L-arabinitol:NADP oxidoreductase, EC 1.1.1.21
   L-arabinitol + NADP+ <=> L-arabinose + H+ + NADPH  (cytosol)
   Genes: UGK_RS12295 or UGK_RS04300

2. L-ribulose-5-phosphate 3-epimerase, EC 5.1.3.22, 5.-.-.-
   L-Ribulose 5-phosphate <=> L-Xylulose 5-phosphate  (cytosol)
   Genes: 1158518.3.2106_38.peg

3. UDPglucoseNAD+ oxidoreductase, EC 1.1.1.22
   H2O + 2 NAD+ + UDPglucose <=> 3 H+ + 2 NADH + UDP-D-glucuronate  (cytosol)

Genes: UGK_RS12295, UGK_RS04300, 1158518.3.2106_38.peg